D-galactosamine and N-acetyl-D-galactosamine degradation in an organism or community that the file does not name
Subsystem of CH (cumbof/muODE), a genome-scale metabolic model of an organism or community that the file does not name. It holds 4 reactions and 4 genes.

reaction | equation | compartment | EC | gene rule | PMID
rxn01484_c0: N-Acetyl-D-glucosamine-6-phosphate amidohydrolase | H2O + N-Acetyl-D-glucosamine 6-phosphate => Acetate + D-Glucosamine phosphate | cytosol | 3.5.1.25 | CP036523_1_1893 | -
rxn03504_c0: N-Acetyl-D-galactosamine 6-phosphate amidohydrolase | H2O + N-Acetyl-D-galactosamine 6-phosphate <=> Acetate + D-Galactosamine 6-phosphate | cytosol | 3.5.1.25 | CP036523_1_1893 | -
rxn02314_c0: ATP:D-tagatose-6-phosphate 1-phosphotransferase | ATP + D-Tagatose 6-phosphate => H+ + ADP + D-Tagatose 1,6-biphosphate | cytosol | 2.7.1.11 | CP036523_1_366 | -
rxn00787_c0: D-tagatose 1,6-bisphosphate D-glyceraldehyde-3-phosphate-lyase (glycerone-phosphate-forming) | D-Tagatose 1,6-biphosphate <=> Glycerone-phosphate + Glyceraldehyde3-phosphate | cytosol | 4.1.2.40 | CP036523_1_2068 or CP036523_1_375 | -